One subsystem of AGORA2 Streptococcus pneumoniae PCS70012, a genome-scale metabolic model of Streptococcus pneumoniae PCS70012, version 2.01: 11 reactions and 1 gene.

- Adenosyl cobyrinate diamide + 4 ATP + 4 L-glutamine + 4 H2O => adenosyl-cobyric acid + 4 ADP + 4 L-glutamate + 4 H+ + 4 phosphate in the cytosol. adenosylcobyric acid synthase (glutamine-hydrolysing) (EC 6.3.5.10), encoded by 1159085.3.310.peg.
- ATP + Cobinamide + H+ <=> Adenosyl cobinamide + triphosphate(5-) in the cytosol. Cobinamide adenyltransferase (EC 2.5.1.17), no gene assigned.
- Adenosyl cobinamide + ATP => Adenosyl cobinamide phosphate + ADP + H+ in the cytosol. Adenosyl cobinamide kinase (EC 2.7.1.156), no gene assigned.
- Adenosyl cobinamide phosphate + GTP + H+ => Adenosine-GDP-cobinamide + Diphosphate in the cytosol. Adenosyl cobinamide phosphate guanyltransferase (EC 2.7.1.156), no gene assigned.
- Adenosine-GDP-cobinamide + N1-(alpha-D-ribosyl)-5,6-dimethylbenzimidazole => Adenosylcobalamin + GMP + H+ in the cytosol. Adenosylcobalamin 5-phosphate synthase (EC 3.1.3.73), no gene assigned.
- 2 S-Adenosyl-L-methionine + Coproporphyrinogen III => 2 CO2 + 2 5-Deoxyadenosine + 2 L-methionine + Protoporphyrinogen IX in the cytosol. Oxygen Independent coproporphyrinogen-III oxidase (EC 1.3.99.22), no gene assigned.
- 3 Fumarate + Protoporphyrinogen IX => Protoporphyrin + 3 Succinate in the cytosol. protoporphyrinogen oxidase (anaerobic) (EC 1.3.3.4), no gene assigned.
- N1-(5-Phospho-alpha-D-ribosyl)-5,6-dimethylbenzimidazole + H2O => phosphate + N1-(alpha-D-ribosyl)-5,6-dimethylbenzimidazole in the cytosol. alpha-ribazole 5-phosphate phosphatase (EC 3.1.3.-), no gene assigned.
- 2 S-Adenosyl-L-methionine + Uroporphyrinogen III => 2 S-Adenosyl-L-homocysteine + dihydrosirohydrochlorin + H+ in the cytosol. uroporphyrinogen methyltransferase (EC 2.1.1.107), no gene assigned.
- dihydrosirohydrochlorin + NAD+ => H+ + NADH + sirohydrochlorin in the cytosol. sirohydrochlorin dehydrogenase (NAD) (EC 1.3.1.76, 2.1.1.107), no gene assigned.
- Fe2+ + sirohydrochlorin => 3 H+ + Siroheme in the cytosol. sirohydrochlorin ferrochelatase (EC 2.1.1.107, 1.3.1.76, 4.99.1.4), no gene assigned.

Subsystem: Vitamin B12 metabolism